Klebsiella_pneumoniae_subsp._pneumoniae_HS11286_Metacyc (JunGeng/Microbiota-D3): superpathway of fermentation (Chlamydomonas reinhardtii)
Organism: Klebsiella pneumoniae subsp. pneumoniae HS11286
5 reactions and 13 genes.

1. D-lactate dehydrogenase (DLACTDEHYDROGNAD-RXN), EC 1.1.1.28
   NADH + H+ + pyruvate -> (R)-lactate + NAD+  (system)
   Genes: KPHS_23560 [YP_005226656.1]

2. alcohol dehydrogenase;ethanol dehydrogenase;NAD-dependent alcohol dehydrogenase;ethanol:NAD+ oxidoreductase (ALCOHOL-DEHYDROG-RXN), EC 1.1.1.1
   ethanol + NAD+ <-> acetaldehyde + NADH + H+  (system)
   Genes: KPHS_28230 [YP_005227123.1] or KPHS_31950 [YP_005227495.1]

3. acetaldehyde dehydrogenase (acylating);acetaldehyde dehydrogenase (acetylating);acylating aldehyde dehydrogenase (ACETALD-DEHYDROG-RXN), EC 1.2.1.10
   acetaldehyde + coenzyme A + NAD+ <-> acetyl-CoA + NADH + H+  (system)
   Genes: KPHS_31000 [YP_005227400.1] or KPHS_31950 [YP_005227495.1] or KPHS_38590 [YP_005228159.1]

4. phosphate acetyltransferase;phosphotransacetylase (PHOSACETYLTRANS-RXN), EC 2.3.1.8
   acetyl-CoA + phosphate <-> acetyl phosphate + coenzyme A  (system)
   Genes: KPHS_37550 [YP_005228055.1] or KPHS_38620 [YP_005228162.1] or KPHS_42750 [YP_005228575.1]

5. acetate kinase (ACETATEKIN-RXN), EC 2.7.2.1
   acetate + ATP <-> acetyl phosphate + ADP  (system)
   Genes: KPHS_33820 [YP_005227682.1] or KPHS_37540 [YP_005228054.1] or KPHS_38640 [YP_005228164.1] or KPHS_38650 [YP_005228165.1] or KPHS_42850 [YP_005228585.1]